Glutathione metabolism in an organism or community that the file does not name
Subsystem of model_1 (rafaefarrukh/BSc_Thesis), a genome-scale metabolic model of an organism or community that the file does not name. It holds 3 reactions and 2 genes.
The model file names no subsystems; reactions are grouped by the subsystem or pathway that their identifiers have in BiGG, VMH, KEGG or MetaCyc, so a group may be only a fragment of its pathway.

1. Glutathione peroxidase, EC 1.11.1.9
   2 Reduced glutathione + Hydrogen peroxide => Oxidized glutathione + 2 H2O  (extracellular space)
   Genes: BHNFPM_00014
   Rhea 16833, 16834; KEGG R00274; MetaNetX MNXR100446

2. Glutathione peridoxase, EC 1.11.1.9
   2 Reduced glutathione + Hydrogen peroxide => Oxidized glutathione + 2 H2O  (cytosol)
   Genes: BHNFPM_00014
   Rhea 16833, 16834; KEGG R00274; MetaNetX MNXR100446

3. Glutathione hydralase (periplasmic), EC 3.4.19.13
   Reduced glutathione + H2O => Cys Gly + L-Glutamate  (cytosol)
   Genes: BHNFPM_03760
   Rhea 28807, 28808; KEGG R00494; MetaNetX MNXR100136

Genes: BHNFPM_00014, BHNFPM_03760